Arnold2014_fum2_Cold_Loopless_Rmin (HAHerrmann/FluxSamplingCol0Fum2): cysteine synthesis
Organism: Arabidopsis thaliana
6 reactions and 13 genes.

reaction | equation | compartment | EC | gene rule | PMID
SerAcT_c: Ser O-acetyltransferase | Acetyl-Coenzyme A + Serine -> O-Acetyl-L-serine + CoA | cytosol | 2.3.1.30 | 6*(SERAT2;1 or ATSERAT3;1 or SERAT2;2 or SERAT3;2 or SERAT1;1) | -
CysS_c: Cys synthase | O-Acetyl-L-serine + Hydrogen sulfide -> Cysteine + H+, proton + Acetate | cytosol | 2.5.1.47 | 2*(OASA1 or OASA2) | -
SerAcT_h: Ser O-acetyltransferase | Serine + Acetyl-Coenzyme A -> CoA + O-Acetyl-L-serine | chloroplast | 2.3.1.30 | 6*(SERAT2;1 or SERAT2;2) | -
CysS_h: Cys synthase | Hydrogen sulfide + O-Acetyl-L-serine -> H+, proton + Cysteine + Acetate | chloroplast | 2.5.1.47 | 2*(CYSC1 or CS26 or OASA1 or OASB) | -
SerAcT_m: Ser O-acetyltransferase | Serine + Acetyl-Coenzyme A -> CoA + O-Acetyl-L-serine | mitochondrion | 2.3.1.30 | 6*(SERAT2;1 or SERAT2;2) | - Closed in the default model.
CysS_m: Cys synthase | O-Acetyl-L-serine + Hydrogen sulfide -> Cysteine + H+, proton + Acetate | mitochondrion | 2.5.1.47 | 2*(CYSC1 or CS26 or OASB or CYSD2) | - Closed in the default model.

Genes: 6*, SERAT2;1, ATSERAT3;1, SERAT2;2, SERAT3;2, SERAT1;1, 2*, OASA1, OASA2, CYSC1, CS26, OASB, CYSD2